Alanine, aspartate and glutamate metabolism in an organism or community that the file does not name
Subsystem of SRR9222073.asm1 (Gibbons-Lab/2021_microbiome_course_data), a genome-scale metabolic model of an organism or community that the file does not name. It holds 3 reactions and 2 genes.
The model file names no subsystems; reactions are grouped by the subsystem or pathway that their identifiers have in BiGG, VMH, KEGG or MetaCyc, so a group may be only a fragment of its pathway.

1. 3-Aminopropanoate 2-oxoglutarate aminotransferase (3A2OA)
   2-Oxoglutarate + Beta-Alanine <-> L-Glutamate + Malonate semialdehyde  (cytosol)
   Genes: k79_26_2

2. MSADC
   H+ + Malonate semialdehyde <-> Acetaldehyde + CO2  (cytosol)

3. Aspartate 4-decarboxylase (ASP4DC), EC 4.1.1.12
   L-Aspartate + H+ -> L-Alanine + CO2  (cytosol)
   Genes: k79_104_34
   Rhea 12621, 12622; KEGG R00397; MetaNetX MNXR96078